# Pentose phosphate pathway - Klebsiella michiganensis RC10
KEGG pathway kmi00030
Organism: Klebsiella michiganensis RC10 (Prokaryotes > Bacteria > Enterobacteria > Klebsiella)
The steps and any description are KEGG's general ones. This genome's genes are matched to them by orthology.
Class: Metabolism > Carbohydrate metabolism

## Pentose phosphate pathway (Pentose phosphate cycle) (module M00004, complete in this genome)
1. beta-D-Glucose 6-phosphate => D-Glucono-1,5-lactone 6-phosphate. beta-D-Glucose 6-phosphate + NADP+ <=> D-Glucono-1,5-lactone 6-phosphate + NADPH + H+ (R02736, EC 1.1.1.363, 1.1.1.49). Catalysed by glucose-6-phosphate 1-dehydrogenase: VW41_13245. Alternatively: beta-D-Glucose 6-phosphate + NAD+ <=> D-Glucono-1,5-lactone 6-phosphate + NADH + H+ (R10907, EC 1.1.1.363). Catalysed by glucose-6-phosphate 1-dehydrogenase: VW41_13245.
2. D-Glucono-1,5-lactone 6-phosphate => 6-Phospho-D-gluconate. D-Glucono-1,5-lactone 6-phosphate + H2O <=> 6-Phospho-D-gluconate (R02035, EC 3.1.1.31). Catalysed by 6-phosphogluconolactonase: VW41_06165, VW41_01470.
3. 6-Phospho-D-gluconate => D-Ribulose 5-phosphate. 6-Phospho-D-gluconate + NADP+ <=> D-Ribulose 5-phosphate + CO2 + NADPH + H+ (R01528, EC 1.1.1.44). Catalysed by 6-phosphogluconate dehydrogenase: VW41_14585. Alternatively: 6-Phospho-D-gluconate + NAD+ <=> D-Ribulose 5-phosphate + CO2 + NADH + H+ (R10221, EC 1.1.1.343). Catalysed by 6-phosphogluconate dehydrogenase: VW41_14585.
4. D-Ribulose 5-phosphate <=> D-Xylulose 5-phosphate (R01529, EC 5.1.3.1). Catalysed by ribulose-phosphate 3-epimerase: VW41_21985.
5. From the product of step 3: D-Ribulose 5-phosphate <=> D-Ribose 5-phosphate. D-Ribose 5-phosphate <=> D-Ribulose 5-phosphate (R01056, EC 5.3.1.6). Catalysed by ribose 5-phosphate isomerase A: VW41_19980; ribose 5-phosphate isomerase B: VW41_01035.
6. D-Ribose 5-phosphate + D-Xylulose 5-phosphate <=> Sedoheptulose 7-phosphate + D-Glyceraldehyde 3-phosphate. Sedoheptulose 7-phosphate + D-Glyceraldehyde 3-phosphate <=> D-Ribose 5-phosphate + D-Xylulose 5-phosphate (R01641, EC 2.2.1.1). Catalysed by transketolase: VW41_15675, VW41_15680, VW41_20045, VW41_16340.
7. Sedoheptulose 7-phosphate + D-Glyceraldehyde 3-phosphate <=> D-Erythrose 4-phosphate + D-Fructose 6-phosphate (R08575, EC 2.2.1.2). Catalysed by transaldolase: VW41_03145, VW41_16335.
8. D-Erythrose 4-phosphate + D-Xylulose 5-phosphate <=> D-Fructose 6-phosphate + D-Glyceraldehyde 3-phosphate. D-Fructose 6-phosphate + D-Glyceraldehyde 3-phosphate <=> D-Erythrose 4-phosphate + D-Xylulose 5-phosphate (R01067, EC 2.2.1.1). Catalysed by transketolase: VW41_15675, VW41_15680, VW41_20045, VW41_16340.
9. D-Fructose 6-phosphate <=> alpha-D-Glucose 6-phosphate. alpha-D-Glucose 6-phosphate <=> D-Fructose 6-phosphate (R13199, EC 5.3.1.9). Catalysed by glucose-6-phosphate isomerase: pgi (VW41_00660); glucose-6-phosphate isomerase, archaeal: VW41_03220, VW41_03225.
10. alpha-D-Glucose 6-phosphate <=> beta-D-Glucose 6-phosphate (R02739, EC 5.3.1.9). Catalysed by glucose-6-phosphate isomerase: pgi; glucose-6-phosphate isomerase, archaeal: VW41_03220, VW41_03225.

## Entner-Doudoroff pathway, glucose-6P => glyceraldehyde-3P + pyruvate (module M00008, complete in this genome)
1. beta-D-Glucose 6-phosphate => D-Glucono-1,5-lactone 6-phosphate. Reaction R02736 (VW41_13245), as in step 1 of module M00004.
2. D-Glucono-1,5-lactone 6-phosphate => 6-Phospho-D-gluconate. Reaction R02035 (VW41_06165, VW41_01470), as in step 2 of module M00004.
3. 6-Phospho-D-gluconate => 2-Dehydro-3-deoxy-6-phospho-D-gluconate. 6-Phospho-D-gluconate <=> 2-Dehydro-3-deoxy-6-phospho-D-gluconate + H2O (R02036, EC 4.2.1.12). Catalysed by phosphogluconate dehydratase: VW41_13240.
4. 2-Dehydro-3-deoxy-6-phospho-D-gluconate <=> D-Glyceraldehyde 3-phosphate + Pyruvate (R05605, EC 4.1.2.14). Catalysed by 2-dehydro-3-deoxyphosphogluconate aldolase / (4S)-4-hydroxy-2-oxoglutarate aldolase: VW41_13235.

## Formaldehyde assimilation, ribulose monophosphate pathway (module M00345, partly present)
1. D-Ribulose 5-phosphate + Formaldehyde <=> D-arabino-Hex-3-ulose 6-phosphate (R05338, EC 4.1.2.43). Catalysed by 3-hexulose-6-phosphate synthase: VW41_11030.
2. D-arabino-Hex-3-ulose 6-phosphate <=> D-Fructose 6-phosphate. Reaction R05339. No gene is listed for this step.
3. D-Fructose 6-phosphate => D-Fructose 1,6-bisphosphate. ATP + D-Fructose 6-phosphate <=> ADP + D-Fructose 1,6-bisphosphate (R00756, EC 2.7.1.11). Catalysed by 6-phosphofructokinase 1: VW41_00350; 6-phosphofructokinase 2: VW41_08965.
4. D-Fructose 1,6-bisphosphate <=> D-Glyceraldehyde 3-phosphate. D-Fructose 1,6-bisphosphate <=> Glycerone phosphate + D-Glyceraldehyde 3-phosphate (R01068, EC 4.1.2.13). Catalysed by fructose-bisphosphate aldolase, class II: VW41_20030; fructose-bisphosphate aldolase, class I: VW41_14865.

## Further reactions
* D-Ribose 5-phosphate <=> 5-Phospho-alpha-D-ribose 1-diphosphate. ATP + D-Ribose 5-phosphate <=> AMP + 5-Phospho-alpha-D-ribose 1-diphosphate (R01049, EC 2.7.6.1). Catalysed by ribose-phosphate pyrophosphokinase: VW41_12675.
* 2-Dehydro-3-deoxy-D-gluconate => 2-Dehydro-3-deoxy-6-phospho-D-gluconate. ATP + 2-Dehydro-3-deoxy-D-gluconate <=> ADP + 2-Dehydro-3-deoxy-6-phospho-D-gluconate (R01541, EC 2.7.1.45). Catalysed by 2-dehydro-3-deoxygluconokinase: VW41_23045, VW41_23230.
* D-Fructose 1,6-bisphosphate => D-Fructose 6-phosphate. D-Fructose 1,6-bisphosphate + H2O <=> D-Fructose 6-phosphate + Orthophosphate (R00762, EC 3.1.3.11). Catalysed by fructose-1,6-bisphosphatase II: VW41_00405; fructose-1,6-bisphosphatase I: VW41_02295.
* alpha-D-Glucose 6-phosphate <=> beta-D-Fructose 6-phosphate (R02740, EC 5.3.1.9). Catalysed by glucose-6-phosphate isomerase: pgi; glucose-6-phosphate isomerase, archaeal: VW41_03220, VW41_03225.
* D-Gluconic acid => 6-Phospho-D-gluconate. ATP + D-Gluconic acid <=> ADP + 6-Phospho-D-gluconate (R01737, EC 2.7.1.12). Catalysed by gluconokinase: gntK (VW41_22200).
* D-Gluconic acid <=> 2-Keto-D-gluconic acid. D-Gluconic acid + NADP+ <=> 2-Keto-D-gluconic acid + NADPH + H+ (R01739, EC 1.1.1.215). Catalysed by glyoxylate/hydroxypyruvate/2-ketogluconate reductase: VW41_23240.
* D-Ribose <=> D-Ribose 5-phosphate. ATP + D-Ribose <=> ADP + D-Ribose 5-phosphate (R01051, EC 2.7.1.15). Catalysed by ribokinase: VW41_10970, VW41_23635, VW41_22675.
* alpha-D-Ribose 1-phosphate <=> D-Ribose 5-phosphate (R01057, EC 5.4.2.2, 5.4.2.7). Catalysed by phosphoglucomutase: VW41_05900; phosphopentomutase: VW41_21955, VW41_02995.
* 2-Deoxy-D-ribose 1-phosphate <=> 2-Deoxy-D-ribose 5-phosphate (R02749, EC 5.4.2.7). Catalysed by phosphopentomutase: VW41_21955, VW41_02995.
* 2-Deoxy-D-ribose 5-phosphate <=> D-Glyceraldehyde 3-phosphate. 2-Deoxy-D-ribose 5-phosphate <=> D-Glyceraldehyde 3-phosphate + Acetaldehyde (R01066, EC 4.1.2.4). Catalysed by deoxyribose-phosphate aldolase: VW41_22690, VW41_02985.
* Deoxyribose <=> 2-Deoxy-D-ribose 5-phosphate. 2-Deoxy-D-ribose 5-phosphate + ADP <=> Deoxyribose + ATP (R02750, EC 2.7.1.15). Catalysed by ribokinase: VW41_10970, VW41_23635, VW41_22675.
* D-Glucose => D-Glucono-1,5-lactone. D-Glucose + Ubiquinone <=> D-Glucono-1,5-lactone + Ubiquinol (R06620, EC 1.1.5.2). Catalysed by quinoprotein glucose dehydrogenase: VW41_03645.
* D-Ribose 1,5-bisphosphate => 5-Phospho-alpha-D-ribose 1-diphosphate. D-Ribose 1,5-bisphosphate + ATP <=> 5-Phospho-alpha-D-ribose 1-diphosphate + ADP (R06836, EC 2.7.4.23). Catalysed by ribose 1,5-bisphosphokinase: VW41_01055.
* 2-Amino-2-deoxy-D-gluconate => D-Glucosaminate-6-phosphate. 2-Amino-2-deoxy-D-gluconate + Protein N(pi)-phospho-L-histidine <=> D-Glucosaminate-6-phosphate + Protein histidine (R10407, EC 2.7.1.203). Catalysed by D-glucosaminate PTS system EIID component: VW41_03230.

## Modules complete in this genome
* Glucuronate degradation, glucuronate => pyruvate + glyceraldehyde-3P (M00061)
* Pentose phosphate pathway (Pentose phosphate cycle) (M00004)
* PRPP biosynthesis, ribose-5P => PRPP (M00005)
* Pentose phosphate pathway, oxidative phase, glucose-6P => ribulose-5P (M00006)
* Pentose phosphate pathway, non-oxidative phase, fructose-6P => ribose-5P (M00007)
* Entner-Doudoroff pathway, glucose-6P => glyceraldehyde-3P + pyruvate (M00008)
